Prevotella_sp._TF2-5_[PrespTF25_FD]-draft (thh32/MiMiC2): cis-vaccenate biosynthesis
Organism: Prevotella sp.
19 reactions and 3 genes.

- NADP + R-3-hydroxypalmitoyl-acyl-carrierprotein- <-> H+ + NADPH + 3-oxohexadecanoyl-acp in the cytosol. (3R)-3-Hydroxypalmitoyl-[acyl-carrier-protein]:NADP+ oxidoreductase (EC 1.1.1.100), encoded by scaffold00006_197374_196649.
- NADP + D-3-Hydroxyhexanoyl-[acp] <-> H+ + NADPH + 3-Oxohexanoyl-[acp] in the cytosol. (3R)-3-Hydroxyhexanoyl-[acyl-carrier-protein]:NADP+ oxidoreductase (EC 1.1.1.100), encoded by scaffold00006_197374_196649.
- NADP + (R)-3-Hydroxybutanoyl-[acyl-carrier protein] <-> H+ + NADPH + Acetoacetyl-ACP in the cytosol. (3R)-3-Hydroxybutanoyl-[acyl-carrier protein]:NADP+ oxidoreductase (EC 1.1.1.100), encoded by scaffold00006_197374_196649.
- NADP + D-3-Hydroxydodecanoyl-[acp] <-> H+ + NADPH + 3-oxododecanoyl-acp in the cytosol. (3R)-3-Hydroxydodecanoyl-[acyl-carrier-protein]:NADP+ oxidoreductase (EC 1.1.1.100), encoded by scaffold00006_197374_196649.
- NADP + (R)-3-Hydroxyoctanoyl-[acyl-carrier protein] <-> H+ + NADPH + 3-oxooctanoyl-acp in the cytosol. (3R)-3-Hydroxyoctanoyl-[acyl-carrier-protein]:NADP+ oxidoreductase (EC 1.1.1.100), encoded by scaffold00006_197374_196649.
- NADP + HMA <-> H+ + NADPH + 3-oxotetradecanoyl-acp in the cytosol. (3R)-3-Hydroxytetradecanoyl-[acyl-carrier-protein]:NADP+ oxidoreductase (EC 1.1.1.100), encoded by scaffold00006_197374_196649.
- H+ + Octanoyl-ACP + Malonyl-acyl-carrierprotein- -> CO2 + 3-oxodecanoyl-acp + ACP in the cytosol. Octanoyl-[acyl-carrier protein]:malonyl-[acyl-carrier-protein] C-acyltransferase (decarboxylating) (EC 2.3.1.179, 2.3.1.41), encoded by scaffold00003_2455_3417 or scaffold00005_161952_163208.
- H+ + NADPH + 3-oxodecanoyl-acp -> NADP + (R)-3-Hydroxydecanoyl-[acyl-carrier protein] in the cytosol. (3R)-3-Hydroxydecanoyl-[acyl-carrier-protein]:NADP+ oxidoreductase (EC 1.1.1.100), encoded by scaffold00006_197374_196649.
- H+ + Malonyl-acyl-carrierprotein- + Myristoyl-ACP -> CO2 + 3-oxohexadecanoyl-acp + ACP in the cytosol. Tetradecanoyl-[acyl-carrier protein]:malonyl-[acyl-carrier-protein] C-acyltransferase (decarboxylating) (EC 2.3.1.179, 2.3.1.41), encoded by scaffold00003_2455_3417 or scaffold00005_161952_163208.
- H+ + Malonyl-acyl-carrierprotein- + Dodecanoyl-ACP -> CO2 + 3-oxotetradecanoyl-acp + ACP in the cytosol. dodecanoyl-[acyl-carrier-protein]:malonyl-[acyl-carrier-protein] C-acyltransferase (decarboxylating) (EC 2.3.1.179, 2.3.1.41), encoded by scaffold00003_2455_3417 or scaffold00005_161952_163208.
- H+ + Malonyl-acyl-carrierprotein- + Butyryl-ACP -> CO2 + 3-Oxohexanoyl-[acp] + ACP in the cytosol. butyryl-[acyl-carrier protein]:malonyl-[acyl-carrier-protein] C-acyltransferase (decarboxylating) (EC 2.3.1.179, 2.3.1.41), encoded by scaffold00003_2455_3417 or scaffold00005_161952_163208.
- H+ + Malonyl-acyl-carrierprotein- + Acetyl-ACP -> CO2 + Acetoacetyl-ACP + ACP in the cytosol. Acyl-[acyl-carrier-protein]:malonyl-[acyl-carrier-protein] C-acyltransferase (decarboxylating) (EC 2.3.1.179, 2.3.1.41), encoded by scaffold00003_2455_3417 or scaffold00005_161952_163208.
- H+ + Malonyl-acyl-carrierprotein- + Decanoyl-ACP -> CO2 + 3-oxododecanoyl-acp + ACP in the cytosol. Decanoyl-[acyl-carrier protein]:malonyl-[acyl-carrier-protein] C-acyltransferase (decarboxylating) (EC 2.3.1.179, 2.3.1.41), encoded by scaffold00003_2455_3417 or scaffold00005_161952_163208.
- H+ + Malonyl-acyl-carrierprotein- + Hexanoyl-ACP -> CO2 + 3-oxooctanoyl-acp + ACP in the cytosol. hexanoyl-[acyl-carrier protein]:malonyl-[acyl-carrier-protein] C-acyltransferase (decarboxylating) (EC 2.3.1.179, 2.3.1.41), encoded by scaffold00003_2455_3417 or scaffold00005_161952_163208.
- H+ + NADPH + 3-oxo-cis-dodec-5-enoyl-[acyl-carrier protein] <-> NADP + (R)-3-hydroxy-cis-dodec-5-enoyl-[acyl-carrier protein] in the cytosol. 3-oxoacyl-[acyl-carrier-protein] reductase (n-C12:1) (EC 1.1.1.100), encoded by scaffold00006_197374_196649.
- H+ + NADPH + 3-oxo-cis-myristol-7-eoyl-[acyl-carrier protein] <-> NADP + (R)-3-hydroxy-cis-myristol-7-eoyl-[acyl-carrier protein] in the cytosol. 3-oxoacyl-[acyl-carrier-protein] reductase (n-C14:1) (EC 1.1.1.100), encoded by scaffold00006_197374_196649.
- H+ + NADPH + 3-oxo-cis-palm-9-eoyl-[acyl-carrier protein] <-> NADP + (R)-3-hydroxy-cis-palm-9-eoyl-[acyl-carrier protein] in the cytosol. 3-oxoacyl-[acyl-carrier-protein] reductase (n-C16:1) (EC 1.1.1.100), encoded by scaffold00006_197374_196649.
- H+ + NADPH + 3-Oxooctadecanoyl-[acyl-carrier protein] <-> NADP + R-3-Hydroxyoctadecanoyl-acyl-carrierprotein- in the cytosol. 3-oxoacyl-[acyl-carrier-protein] reductase (n-C18:0) (EC 1.1.1.100), encoded by scaffold00006_197374_196649.
- H+ + NADPH + 3-oxo-cis-vacc-11-enoyl-[acyl-carrier protein] <-> NADP + (R)-3-hydroxy-cis-vacc-11-enoyl-[acyl-carrier protein] in the cytosol. 3-oxoacyl-[acyl-carrier-protein] reductase (n-C18:1) (EC 1.1.1.100), encoded by scaffold00006_197374_196649.

Genes: scaffold00006_197374_196649, scaffold00003_2455_3417, scaffold00005_161952_163208